One subsystem of m9-EX_fru_e:10.0Context_Model (extrevaro/e-merlin), a genome-scale metabolic model of Escherichia coli str. K-12 substr. MG1655: 11 reactions and 14 genes.
The model file names no subsystems; reactions are grouped by the subsystem or pathway that their identifiers have in BiGG, VMH, KEGG or MetaCyc, so a group may be only a fragment of its pathway.

- S-Adenosyl-L-homocysteine + H2O → Adenine + S-Ribosyl-L-homocysteine in the cytosol. S-adenosylhomocysteine nucleosidase (EC 3.2.2.9), encoded by mtn.
- S-Ribosyl-L-homocysteine → 4,5-dihydroxy-2,3-pentanedione + L-Homocysteine in the cytosol. S-ribosylhomocysteine cleavage enzyme (EC 4.4.1.21), encoded by luxS.
- 4,5-dihydroxy-2,3-pentanedione → (2R,4S)-2-methyl-2,4-dihydroxydihydrofuran-3-one in the cytosol. 4,5-dihydroxy-2,3-pentanedione cyclization (spontaneous), spontaneous (no gene).
- H2O + (2R,4S)-2-methyl-2,4-dihydroxydihydrofuran-3-one → (2R,4S)-2-methyl-2,3,3,4-tetrahydroxytetrahydrofuran in the cytosol. (2R,4S)-2-methyl-2,3,3,4-tetrahydroxytetrahydrofuran synthesis (spontaneous), spontaneous (no gene).
- 5-Methyltetrahydrofolate + L-Homocysteine → H+ + L-Methionine + 5,6,7,8-Tetrahydrofolate in the cytosol. Methionine synthase (EC 2.1.1.13), encoded by metE or metH.
- ATP C10H12N5O13P3 + H2O + L-Methionine → S-Adenosyl-L-methionine + Phosphate + Diphosphate in the cytosol. Methionine adenosyltransferase (EC 2.5.1.6), encoded by metK.
- L-Homoserine + Succinyl-CoA → CoA + O-Succinyl-L-homoserine in the cytosol. Homoserine O-succinyltransferase (EC 2.3.1.46), encoded by metA.
- L-Cysteine + O-Succinyl-L-homoserine → L-Cystathionine + H+ + Succinate in the cytosol. O-succinylhomoserine lyase (L-cysteine) (EC 2.5.1.48), encoded by metB.
- L-Cystathionine + H2O → L-Homocysteine + Ammonium + Pyruvate in the cytosol. Cystathionine b-lyase (EC 4.4.1.8), encoded by malY or metC.
- L-Methionine Sulfoxide + Reduced thioredoxin → H2O + L-Methionine + Oxidized thioredoxin in the cytosol. L-methionine-S-oxide reductase (EC 1.8.4.13, 1.8.4.14), encoded by (trxC and bisC) or (trxC and msrA) or (bisC and trxA) or (trxA and msrA).
- L-methionine-R-sulfoxide + Reduced thioredoxin → H2O + L-Methionine + Oxidized thioredoxin in the cytosol. L-methionine-R-sulfoxide reductase (EC 1.8.4.14), encoded by (msrB and trxC) or (msrB and trxA).

Genes: mtn, malY, metC, metA, metK, metE, metH, trxC, bisC, msrA, trxA, msrB, metB, luxS

Subsystem: Methionine Metabolism